Lactobacillus ruminis strain WC1T17 (Tjmoutinho/Lactobacillus): Glyoxylate and dicarboxylate metabolism
Organism: Ligilactobacillus ruminis
4 reactions and 3 genes.
The model file names no subsystems; reactions are grouped by the subsystem or pathway that their identifiers have in BiGG, VMH, KEGG or MetaCyc, so a group may be only a fragment of its pathway.

1. (R)-Glycerate:NAD+ oxidoreductase, EC 1.1.1.60
   NAD + Glycerate <=> NADH + H+ + Tartronate semialdehyde  (cytosol)
   Genes: 1623_._13_._peg_._491 or 1623_._13_._peg_._491

2. (R)-Glycerate:NADP+ oxidoreductase, EC 1.1.1.60
   NADP + Glycerate <=> NADPH + H+ + Tartronate semialdehyde  (cytosol)
   Genes: 1623_._13_._peg_._491 or 1623_._13_._peg_._491

3. glycine synthase, EC 1.4.4.2, 1.8.1.4, 2.1.2.10
   NAD + Glycine + Tetrahydrofolate <=> NADH + CO2 + NH3 + 5-10-Methylenetetrahydrofolate  (cytosol)
   Genes: 1623_._13_._peg_._1339

4. hydroxypyruvate carboxy-lyase (glycolaldehyde-forming), EC 4.1.1.40
   H+ + Hydroxypyruvate <=> CO2 + Glycolaldehyde  (cytosol)
   Genes: 1623_._13_._peg_._261

Genes: 1623_._13_._peg_._491, 1623_._13_._peg_._1339, 1623_._13_._peg_._261